Pathway: Nitrotoluene degradation - Salmonella enterica subsp. enterica serovar Bareilly
KEGG pathway seeb00633
Organism: Salmonella enterica subsp. enterica serovar Bareilly (Prokaryotes > Bacteria > Enterobacteria > Salmonella)
Genes are placed on KEGG's reference pathway by orthology. The organism may not use every step.
Class: Metabolism > Xenobiotics biodegradation and metabolism

Reactions
  Trinitrotoluene => 4-Hydroxylamino-2,6-dinitrotoluene. Trinitrotoluene + 2 NADPH + 2 H+ <=> 4-Hydroxylamino-2,6-dinitrotoluene + 2 NADP+ + H2O (R08014, EC 1.-.-.-). Catalysed by nitroreductase: SEEB0189_014985; nitroreductase / dihydropteridine reductase: SEEB0189_016390; N-ethylmaleimide reductase: SEEB0189_012350.
  2,4-Diamino-6-nitrotoluene <=> 2,4-Diamino-6-hydroxylaminotoluene (R08034, EC 1.12.99.6). Catalysed by hydrogenase large subunit: SEEB0189_004140, SEEB0189_010555, SEEB0189_011835; hydrogenase small subunit: SEEB0189_004125, SEEB0189_010560, SEEB0189_011830.
  Trinitrotoluene => 4-Hydroxylamino-2,6-dinitrotoluene. Trinitrotoluene + 2 NADH + 2 H+ <=> 4-Hydroxylamino-2,6-dinitrotoluene + 2 NAD+ + H2O (R08017, EC 1.-.-.-). Catalysed by nitroreductase: SEEB0189_014985; nitroreductase / dihydropteridine reductase: SEEB0189_016390; N-ethylmaleimide reductase: SEEB0189_012350.
  Trinitrotoluene => 2-Hydroxylamino-4,6-dinitrotoluene. Trinitrotoluene + 2 NADH + 2 H+ <=> 2-Hydroxylamino-4,6-dinitrotoluene + 2 NAD+ + H2O (R08042, EC 1.-.-.-). Catalysed by nitroreductase: SEEB0189_014985; nitroreductase / dihydropteridine reductase: SEEB0189_016390; N-ethylmaleimide reductase: SEEB0189_012350.
